SRR9206303.asm1 (Gibbons-Lab/2021_microbiome_course_data): Lysine biosynthesis
Organism: an organism or community that the file does not name
7 reactions and 6 genes.
The model file names no subsystems; reactions are grouped by the subsystem or pathway that their identifiers have in BiGG, VMH, KEGG or MetaCyc, so a group may be only a fragment of its pathway.

- 2,3-Dihydrodipicolinate + H+ + NADH -> NAD+ + 2,3,4,5-Tetrahydrodipicolinate in the cytosol. Dihydrodipicolinate reductase (NADH) reversible (EC 1.3.1.26), encoded by k141_42_125.
- Acetyl-CoA + H2O + 2,3,4,5-Tetrahydrodipicolinate <-> CoA + N-Acetyl-L-2-amino-6-oxopimelate in the cytosol. L-2,3,4,5-tetrahydrodipicolinate N2-acetyltransferase (EC 2.3.1.-, 2.3.1.89), encoded by k141_40_4 or k141_67_18.
- L-Glutamate + N-Acetyl-L-2-amino-6-oxopimelate <-> 2-Oxoglutarate + N6-Acetyl-LL-2,6-diaminoheptanedioate in the cytosol. E N-acetyl-L,L-diaminopimelate aminotransferase (EC 2.6.1.-), encoded by k141_74_146.
- Acetyl-CoA + 2-Oxoglutarate + H2O + 2 H+ <-> CoA + 2 Hydroxybutane 1 2 4 tricarboxylate C7H7O7 in the cytosol. AACT, encoded by k141_83_38.
- 2 Hydroxybutane 1 2 4 tricarboxylate C7H7O7 <-> Homoisocitrate C7H7O7 in the cytosol. HCITI, no gene assigned.
- Homoisocitrate C7H7O7 + NAD+ <-> 2 Oxoadipate + CO2 + 3 H+ + NADH in the cytosol. HICITD, encoded by k141_83_38.
- H2O + N6-Acetyl-LL-2,6-diaminoheptanedioate <-> LL-2,6-Diaminoheptanedioate + Acetate in the cytosol. N-acetyl-L,L-diaminopimelate deacetylase (EC 3.5.1.47), encoded by k141_68_48.